Vitamin B6 metabolism in Rhodospirillum rubrum ATCC 11170
Subsystem of KBase model GCF_000013085.1, a genome-scale metabolic model of Rhodospirillum rubrum ATCC 11170. It holds 11 reactions and 8 genes.
The model file names no subsystems; reactions are grouped by the subsystem or pathway that their identifiers have in BiGG, VMH, KEGG or MetaCyc, so a group may be only a fragment of its pathway.

- 1-deoxy-D-xylulose5-phosphate + 3-Amino-2-oxopropyl phosphate => 2 H2O + Phosphate + H+ + Pyridoxine phosphate in the cytosol. pyridoxine 5'-phosphate synthase (EC 2.6.99.2), encoded by Rru_A1854. KEGG R05838.
- ATP + Pyridoxol <=> ADP + H+ + Pyridoxine phosphate in the cytosol. ATP:pyridoxine 5'-phosphotransferase (EC 2.7.1.-, 2.7.1.35), encoded by Rru_A1199 and Rru_A1145. KEGG R01909.
- O2 + Pyridoxine phosphate => Pyridoxal phosphate + H2O2 in the cytosol. Pyridoxine 5-phosphate:oxygen oxidoreductase (deaminating) (EC 1.4.3.5), encoded by Rru_A2627. KEGG R00278.
- ATP + Pyridoxal <=> ADP + Pyridoxal phosphate + H+ in the cytosol. ATP:pyridoxal 5'-phosphotransferase (EC 2.7.1.35), encoded by Rru_A1199 and Rru_A1145. KEGG R00174.
- H2O + NAD + D-Erythrose4-phosphate => NADH + 2 H+ + 4-Phosphoerythronate in the cytosol. D-erythrose 4-phosphate:NAD+ oxidoreductase (EC 1.2.1.72), encoded by Rru_A0222. KEGG R01825.
- NAD + 4-(Phosphonooxy)-threonine <=> NADH + H+ + 2-Amino-3-oxo-4-phosphonooxybutyrate in the cytosol. NAD-dependent threonine 4-phosphate dehydrogenase (EC 1.1.1.262), encoded by Rru_A0432. KEGG R05681.
- H2O + 4-(Phosphonooxy)-threonine => Phosphate + 4-Hydroxy-L-threonine in the cytosol. O-Phospho-4-hydroxy-L-threonine phospho-lyase (adding water) (EC 4.2.3.1), encoded by Rru_A3233. KEGG R05086.
- ATP + PM <=> ADP + H+ + Pyridoxamine phosphate in the cytosol. ATP:pyridoxal 5'-phosphotransferase (EC 2.7.1.35), encoded by Rru_A1199 and Rru_A1145. KEGG R02493.
- H2O + O2 + Pyridoxamine phosphate => NH3 + Pyridoxal phosphate + H2O2 in the cytosol. Pyridoxamine-5'-phosphate:oxygen oxidoreductase (deaminating) (EC 1.4.3.5), encoded by Rru_A2627. KEGG R00277.
- 2-Oxoglutarate + 4-(Phosphonooxy)-threonine <=> L-Glutamate + 2-Oxo-3-hydroxy-4-phosphobutanoate in the cytosol. O-Phospho-4-hydroxy-L-threonine:2-oxoglutarate aminotransferase (EC 2.6.1.52), encoded by Rru_A1104. KEGG R05085.
- L-Glutamine + Glyceraldehyde3-phosphate + D-Ribulose5-phosphate => 3 H2O + Phosphate + Pyridoxal phosphate + L-Glutamate + H+ in the cytosol. Pyridoxal 5-phosphate synthase, no gene assigned.

Genes: Rru_A1854, Rru_A0222, Rru_A2627, Rru_A0432, Rru_A1199, Rru_A1145, Rru_A3233, Rru_A1104